Glutamate metabolism in Staphylococcus aureus 04 02981
Subsystem of AGORA2 Staphylococcus aureus 04 02981, a genome-scale metabolic model of Staphylococcus aureus 04 02981, version 2.01. It holds 7 reactions and 8 genes.

1. 1-pyrroline-5-carboxylate dehydrogenase (P5CD), EC 1.5.1.12
   1-Pyrroline-5-carboxylate + 2 H2O + NAD+ → L-glutamate + H+ + NADH  (cytosol)
   Genes: SA2981_RS13460

2. Glutamine Synthetase (GLNS), EC 6.3.1.2
   ATP + L-glutamate + Ammonium → ADP + L-glutamine + H+ + phosphate  (cytosol)
   Genes: 703339.3.1285_18.peg

3. L-Glutamate:NADP+ oxidoreductase (transaminating) (GLUOX), EC 1.4.1.13
   2 L-glutamate + NADP+ ⇌ 2-Oxoglutarate + L-glutamine + H+ + NADPH  (cytosol)
   Genes: SA2981_RS02295 and SA2981_RS02300

4. D-alanine transaminase (ALATA_D), EC 2.6.1.21
   2-Oxoglutarate + D-alanine ⇌ D-Glutamate + Pyruvate  (cytosol)
   Genes: SA2981_RS09030

5. glutamate racemase (GLUR), EC 5.1.1.3
   D-Glutamate ⇌ L-glutamate  (cytosol)
   Genes: 703339.3.1120.peg

6. glutamate synthase (NADH2) (GLUSx), EC 1.4.1.13
   2-Oxoglutarate + L-glutamine + H+ + NADH → 2 L-glutamate + NAD+  (cytosol)
   Genes: 703339.3.452_1.peg or 703339.3.453_2.peg

7. 1-pyrroline-5-carboxylate dehydrogenase (PUTA3), EC 1.5.1.12
   L-Glutamate 5-semialdehyde + H2O + NAD+ → L-glutamate + 2 H+ + NADH  (cytosol)
   Genes: SA2981_RS13460

Genes: SA2981_RS09030, 703339.3.1285_18.peg, SA2981_RS02295, SA2981_RS02300, 703339.3.1120.peg, 703339.3.452_1.peg, 703339.3.453_2.peg, SA2981_RS13460